Selenocompound metabolism in Campylobacter fetus subsp. testudinum
Subsystem of 1507806.50 (emmamglass/Bacterial_Pathogens_GENRE_Database), a genome-scale metabolic model of Campylobacter fetus subsp. testudinum. It holds 8 reactions and 20 genes.
The model file names no subsystems; reactions are grouped by the subsystem or pathway that their identifiers have in BiGG, VMH, KEGG or MetaCyc, so a group may be only a fragment of its pathway.
Identifiers like bbt:BBta_6984 are KEGG genes, often of other species, which seem to stand in for this genome's matching genes.

1. ATP:selenate adenylyltransferase, EC 2.7.7.4
   Selenate + ATP <-> PPi + Adenylylselenate  (cytosol)
   Genes: bbt:BBta_6984 or rpe:RPE_1761 or pmob:HG718_01310 or fpla:A4U99_03100 or bra:BRADO1063 or cad:Curi_c25190 or camp:CFT03427_0416 or ccoi:YSU_00810 or brk:CWS35_01960 or paco:AACT_2993

2. Hydrogen selenide:NADP+ oxidoreductase, EC 1.8.1.-, 1.8.1.9
   Selenite + 3 NADPH + 4 H+ <-> Selenide + 3 H2O + 3 NADP  (cytosol)
   Genes: mkn:MKAN_27165 or txy:Thexy_0250 or camp:CFT03427_0638 or camp:CFT03427_0302

3. Selenide,Water Dikinase, EC 2.7.9.3
   H2O + ATP + Selenide <-> Phosphate + AMP + H+ + Selenophosphate  (cytosol)
   Genes: camp:CFT03427_0349

4. Selenocysteine synthase, EC 2.9.1.1
   Selenophosphate + L-Seryl-tRNA(Sec) <-> L-Selenocysteinyl-tRNA(Sec) + Phosphate + 2 H+  (cytosol)
   Genes: camp:CFT03427_1505

5. CHLREDRAFT_179884 aminotransferase-like protein [SP:A8JGE3_CHLRE], EC 4.4.1.16
   Selenocysteine + AH2 <-> L-Alanine + Selenide + A  (cytosol)
   Genes: rmr:Rmar_2656

6. methaneselenol:NADP+ oxidoreductase, EC 1.8.1.9
   Methylselenic acid + 2 NADPH + 3 H+ <-> Methaneselenol + 2 H2O + 2 NADP  (cytosol)
   Genes: mkn:MKAN_27165 or txy:Thexy_0250 or camp:CFT03427_0638 or camp:CFT03427_0302

7. 5-methyltetrahydropteroyltri-L-glutamate:L-selenohomocysteine Se-methyltransferase, EC 2.1.1.13, 2.1.1.14
   5-Methyltetrahydropteroyltri-L-glutamate + Selenohomocysteine <-> Tetrahydropteroyltri-L-glutamate + Selenomethionine  (cytosol)
   Genes: daa:AKL17_2636 or cfp:CR44_04445

8. Selenomethionine:tRNAMet ligase (AMP-forming), EC 6.1.1.10
   ATP + 2 H+ + Selenomethionine + tRNA(Met) <-> Selenomethionyl-tRNA(Met) + PPi + AMP  (cytosol)
   Genes: cfp:CR44_04010

Genes: camp:CFT03427_1505, bbt:BBta_6984, rpe:RPE_1761, pmob:HG718_01310, fpla:A4U99_03100, bra:BRADO1063, cad:Curi_c25190, camp:CFT03427_0416, ccoi:YSU_00810, brk:CWS35_01960, paco:AACT_2993, mkn:MKAN_27165, txy:Thexy_0250, camp:CFT03427_0638, camp:CFT03427_0302, camp:CFT03427_0349, daa:AKL17_2636, cfp:CR44_04445, cfp:CR44_04010, rmr:Rmar_2656